One subsystem of AGORA2 Enterococcus faecalis Com7, a genome-scale metabolic model of Enterococcus faecalis Com7, version 2.01: 4 reactions and 5 genes.

1. Dimethylallyltranstransferase, EC 2.5.1.1
   Dimethylallyl diphosphate + Isopentenyl diphosphate → Geranyl diphosphate + Diphosphate  (cytosol)
   Genes: unknown genes and WOI_RS07700

2. Geranyltranstransferase, EC 2.5.1.10
   Geranyl diphosphate + Isopentenyl diphosphate → Farnesyl diphosphate + Diphosphate  (cytosol)
   Genes: unknown genes and WOI_RS07700 and unknown gene

3. Farnesyltranstransferase, EC 2.5.1.29
   Farnesyl diphosphate + Isopentenyl diphosphate → 2-trans,6-trans,10-trans-geranylgeranyl diphosphate(3-) + Diphosphate  (cytosol)
   Genes: (WOI_RS17725 or WOI_RS13125) or WOI_RS17720

4. Farnesyltranstransferase (Trans, Trans, Cis-Geranylgeranyl Diphosphate-Generating), EC 2.5.1.-
   Farnesyl diphosphate + Isopentenyl diphosphate → Diphosphate + trans,trans,cis-Geranylgeranyl diphosphate  (cytosol)
   Genes: WOI_RS14290

Genes: WOI_RS07700, WOI_RS17725, WOI_RS13125, WOI_RS17720, WOI_RS14290

Subsystem: Cholesterol metabolism